L_acidophilus_NCFM (cumbof/muODE): vancomycin resistance II
Organism: an organism or community that the file does not name
6 reactions and 2 genes.

1. glutamine racemase (rxn00417_c0), EC 5.1.1.10, 5.1.1.1
   L-Glutamine <=> D-Glutamine  (cytosol)
   Genes: NC_006814_3_254 or NC_006814_3_706

2. serine racemase (rxn00425_c0), EC 5.1.1.10, 5.1.1.1
   L-Serine <=> D-Serine  (cytosol)
   Genes: NC_006814_3_254 or NC_006814_3_706

3. ornithine racemase (rxn00472_c0), EC 5.1.1.10, 5.1.1.1
   Ornithine <=> D-Ornithine  (cytosol)
   Genes: NC_006814_3_254 or NC_006814_3_706

4. 2-Amino-3-mercaptopropionic acid racemase (rxn00652_c0), EC 5.1.1.10, 5.1.1.1
   L-Cysteine <=> D-Cysteine  (cytosol)
   Genes: NC_006814_3_254 or NC_006814_3_706

5. amino-acid racemase (rxn05955_c0), EC 5.1.1.10, 5.1.1.1
   L-Amino acid <=> D-Amino acid  (cytosol)
   Genes: NC_006814_3_254 or NC_006814_3_706

6. D-Ala-D-Ala dipeptidase (rxn07466_c0), EC 3.4.13.22
   H2O + Ala-Ala => 2 D-Alanine  (cytosol)

Genes: NC_006814_3_254, NC_006814_3_706